One subsystem of 382_genome (pavan-kumar-s/community_modelling), a genome-scale metabolic model of an organism or community that the file does not name: 3 reactions and 6 genes.

- H+ + NADH + Maleylacetate => NAD + 3-Oxoadipate in the cytosol. 3-oxoadipate:NAD+ oxidoreductase (EC 1.3.1.32), encoded by NODE_1_3634426_3632957 or NODE_1_2304621_2303086 or NODE_1_39942_41363 or NODE_1_1273578_1275023 or NODE_1_16420_17856 or NODE_1_124058_122715.
- H+ + NADPH + Maleylacetate => NADP + 3-Oxoadipate in the cytosol. 3-oxoadipate:NADP+ oxidoreductase (EC 1.3.1.32), encoded by NODE_1_3634426_3632957 or NODE_1_2304621_2303086 or NODE_1_39942_41363 or NODE_1_1273578_1275023 or NODE_1_16420_17856 or NODE_1_124058_122715.
- H+ + NADH + 5-Methylmaleylacetate => NAD + 2-Methyl-3-oxoadipate in the cytosol. maleylacetate reductase (EC 1.3.1.32), encoded by NODE_1_3634426_3632957 or NODE_1_2304621_2303086 or NODE_1_39942_41363 or NODE_1_1273578_1275023 or NODE_1_16420_17856 or NODE_1_124058_122715.

Genes: NODE_1_3634426_3632957, NODE_1_2304621_2303086, NODE_1_39942_41363, NODE_1_1273578_1275023, NODE_1_16420_17856, NODE_1_124058_122715

Subsystem: 4-aminophenol degradation